AGORA2 Salmonella enterica subsp enterica serovar Enteritidis str CVM 81 2490: Lipopolysaccharide biosynthesis
Organism: Salmonella enterica subsp enterica serovar Enteritidis str CVM 81 2490
30 reactions and 24 genes.

1. 3-deoxy-D-manno-octulosonic-acid 8-phosphate synthease, reversible, EC 2.5.1.55
   D-Arabinose 5-phosphate + Water + Phosphoenolpyruvate <=> 3-Deoxy-D-manno-octulosonate 8-phosphate + hydrogenphosphate  (cytosol)
   Genes: SEEE2490_RS36915

2. 3-deoxy-manno-octulosonate-8-phosphatase, EC 3.1.3.45
   Water + 3-Deoxy-D-manno-octulosonate 8-phosphate => 3-Deoxy-D-manno-2-octulosonate + hydrogenphosphate  (cytosol)
   Genes: SEEE2490_RS32710

3. 3-deoxy-manno-octulosonate cytidylyltransferase, EC 2.7.7.38
   CTP + 3-Deoxy-D-manno-2-octulosonate => CMP-3-deoxy-D-manno-octulosonate + Diphosphate  (cytosol)
   Genes: SEEE2490_RS35125

4. 3-deoxy-D-manno-octulosonic acid transferase, EC 2.4.99.13
   CMP-3-deoxy-D-manno-octulosonate + KDO-lipid IV(A) <=> CMP + proton + KDO(2)-lipid IV(A)  (cytosol)

5. Endotoxin Synthesis (lauroyl transferase), EC 2.3.1.-
   Dodecanoyl-ACP (n-C12:0ACP) + KDO(2)-lipid IV(A) => acyl carrier protein + KDO(2)-lipid IV(A) with laurate  (cytosol)
   Genes: SEEE2490_RS27890 or SEEE2490_RS36235 or SEEE2490_RS26440

6. Endotoxin Synthesis (myristoyl transferase), EC 2.3.1.-
   KDO(2)-lipid IV(A) with laurate + Myristoyl-ACP (n-C14:0ACP) => acyl carrier protein + KDO(2)-lipid (A)  (cytosol)

7. heptosyltransferase I (LPS core synthesis), EC 2.4.1.-
   ADP-L-glycero-D-manno-heptose + KDO(2)-lipid (A) => ADP + proton + heptosyl-kdo2-lipidA  (cytosol)
   Genes: SEEE2490_RS40840

8. heptosyltransferase II (LPS core synthesis), EC 2.4.1.-
   ADP-L-glycero-D-manno-heptose + heptosyl-kdo2-lipidA => ADP + proton + heptosyl-heptosyl-kdo2-lipidA  (cytosol)
   Genes: SEEE2490_RS40845

9. LPS heptose kinase I (LPS core synthesis), EC 2.7.1.166
   ATP + heptosyl-heptosyl-kdo2-lipidA => ADP + proton + phospho-heptosyl-heptosyl-kdo2-lipidA  (cytosol)
   Genes: SEEE2490_RS40795

10. heptosyltransferase III (LPS core synthesis), EC 2.4.1.-
   ADP-L-glycero-D-manno-heptose + phospho-heptosyl-heptosyl-kdo2-lipidA => ADP + proton + heptosyl-phospho-heptosyl-heptosyl-kdo2-lipidA  (cytosol)
   Genes: SEEE2490_RS40785

11. LPS heptose kinase II (LPS core synthesis), EC 2.7.1.167
   ATP + heptosyl-phospho-heptosyl-heptosyl-kdo2-lipidA => ADP + proton + phospho-heptosyl-phospho-heptosyl-heptosyl-kdo2-lipidA  (cytosol)
   Genes: SEEE2490_RS40820

12. 3-deoxy-D-manno-octulosonic acid transferase III (LPS core biosynthesis), EC 2.4.99.12
   CMP-3-deoxy-D-manno-octulosonate + phospho-heptosyl-phospho-heptosyl-heptosyl-kdo2-lipidA => CMP + proton + kdo-phospho-heptosyl-phospho-heptosyl-heptosyl-kdo2-lipidA  (cytosol)
   Genes: SEEE2490_RS40825

13. rhamnosyltransferase I (LPS core biosynthesis), EC 2.4.1.-
   dTDP-L-rhamnose + kdo-phospho-heptosyl-phospho-heptosyl-heptosyl-kdo2-lipidA => dTDP + proton + inner core oligosaccharide lipid A (E coli)  (cytosol)

14. glucosyltransferase I (LPS core synthesis), EC 2.4.1.-
   inner core oligosaccharide lipid A (E coli) + UDPglucose => glucosyl-inner core oligosaccharide lipid A + proton + UDP  (cytosol)
   Genes: SEEE2490_RS40790

15. galactosyltransferase I (LPS core synthesis), EC 2.4.1.-
   glucosyl-inner core oligosaccharide lipid A + UDPglucose => galactosyl-glucosyl-inner core oligosaccharide lipid A + proton + UDP  (cytosol)
   Genes: SEEE2490_RS40805

16. glucosyltransferase II (LPS core synthesis), EC 2.4.1.-
   galactosyl-glucosyl-inner core oligosaccharide lipid A + UDPglucose => glucosyl-galactosyl-glucosyl-inner core oligosaccharide lipid A + proton + UDP  (cytosol)
   Genes: SEEE2490_RS48305

17. glucosyltransferase III (LPS core synthesis), EC 2.4.1.-
   glucosyl-galactosyl-glucosyl-inner core oligosaccharide lipid A + UDPglucose => glucosyl-glucosyl-galactosyl-glucosyl-inner core oligosaccharide lipid A + proton + UDP  (cytosol)

18. heptosyltransferase IV (LPS core synthesis), EC 2.4.1.56
   ADP-L-glycero-D-manno-heptose + glucosyl-glucosyl-galactosyl-glucosyl-inner core oligosaccharide lipid A => ADP + core oligosaccharide lipid A + proton  (cytosol)
   Genes: SEEE2490_RS40830

19. 3-deoxy-D-manno-octulosonic acid transferase, EC 2.4.99.12
   CMP-3-deoxy-D-manno-octulosonate + 2,3,23-Tetrakis(beta-hydroxymyristoyl)-D-glucosaminyl-1,6-beta-D-glucosamine 1,4-bisphosphate => CMP + proton + KDO-lipid IV(A)  (cytosol)

20. sedoheptulose 7-phosphate isomerase (reversible), EC 5.3.1.-
   Sedoheptulose 7-phosphate <=> D-Glycero-D-manno-heptose 7-phosphate  (cytosol)

21. D-glycero-D-manno-heptose 7-phosphate kinase, EC 2.7.1.167, 2.7.7.70
   ATP + D-Glycero-D-manno-heptose 7-phosphate => ADP + D-Glycero-D-manno-heptose 1,7-bisphosphate + proton  (cytosol)

22. D-glycero-D-manno-heptose 1,7-bisphosphate phosphatase, EC 3.1.3.82, 3.1.3.83
   D-Glycero-D-manno-heptose 1,7-bisphosphate + Water => D-Glycero-D-manno-heptose 1-phosphate + hydrogenphosphate  (cytosol)
   Genes: SEEE2490_RS33265

23. D-glycero-D-manno-hepose 1-phosphate adenyltransferase, EC 2.7.1.167, 2.7.7.70
   ATP + D-Glycero-D-manno-heptose 1-phosphate + proton => ADP-D-glycero-D-manno-heptose + Diphosphate  (cytosol)

24. ADP-D-glycero-D-manno-heptose epimerase, EC 5.1.3.20
   ADP-D-glycero-D-manno-heptose => ADP-L-glycero-D-manno-heptose  (cytosol)
   Genes: SEEE2490_RS40850

25. dTDP-4-dehydrorhamnose reductase, reversible, EC 1.1.1.133
   dTDP-4-dehydro-6-deoxy-L-mannose(2-) + proton + Nicotinamide adenine dinucleotide phosphate - reduced <=> dTDP-L-rhamnose + Nicotinamide adenine dinucleotide phosphate  (cytosol)
   Genes: SEEE2490_RS38805

26. UDP-3-O-acetylglucosamine deacetylase, EC 3.5.1.108
   Water + UDP-3-O-(3-hydroxytetradecanoyl)-N-acetylglucosamine => Acetate + UDP-3-O-(3-hydroxytetradecanoyl)-D-glucosamine  (cytosol)
   Genes: SEEE2490_RS33855

27. UDP-3-O-(3-hydroxymyristoyl)glucosamine acyltransferase, EC 2.3.1.191
   (R)-3-Hydroxytetradecanoyl-[acyl-carrier protein] + UDP-3-O-(3-hydroxytetradecanoyl)-D-glucosamine => acyl carrier protein + proton + UDP-2,3-bis(3-hydroxytetradecanoyl)glucosamine  (cytosol)
   Genes: SEEE2490_RS33375

28. Lipid A disaccaride synthase, EC 2.4.1.182
   2,3-Bis(3-hydroxytetradecanoyl)-beta-D-glucosaminyl 1-phosphate + UDP-2,3-bis(3-hydroxytetradecanoyl)glucosamine => proton + Lipid A Disaccharide + UDP  (cytosol)
   Genes: SEEE2490_RS33360

29. Tetraacyldisaccharide 4kinase, EC 2.7.1.130
   ATP + Lipid A Disaccharide => ADP + proton + 2,3,23-Tetrakis(beta-hydroxymyristoyl)-D-glucosaminyl-1,6-beta-D-glucosamine 1,4-bisphosphate  (cytosol)
   Genes: SEEE2490_RS35110

30. UDP-sugar hydrolase, EC 3.6.1.45
   Water + UDP-2,3-bis(3-hydroxytetradecanoyl)glucosamine => 2 proton + 2,3-Bis(3-hydroxytetradecanoyl)-beta-D-glucosaminyl 1-phosphate + UMP  (cytosol)
   Genes: SEEE2490_RS31655